Fructose and mannose metabolism in Helicobacter pylori 26695
Subsystem of Helicobacter_pylori_26695_SEED_model (yw595/SEED), a genome-scale metabolic model of Helicobacter pylori 26695. It holds 6 reactions and 6 genes.
The model file names no subsystems; reactions are grouped by the subsystem or pathway that their identifiers have in BiGG, VMH, KEGG or MetaCyc, so a group may be only a fragment of its pathway.

1. GDP-L-fucose:NADP+ 4-oxidoreductase (3,5-epimerizing) (rxn03962_2), EC 1.1.1.271
   NADP + GDP-L-fucose <-> NADPH + H+ + GDP-4-dehydro-D-rhamnose  (cytosol)
   Genes: peg.44

2. D-Mannose 6-phosphate 1,6-phosphomutase (rxn01329_2), EC 5.4.2.8
   D-mannose-6-phosphate <-> D-Mannose1-phosphate  (cytosol)
   Genes: peg.1263

3. GDP:D-mannose-1-phosphate guanylyltransferase (rxn00640_2), EC 2.7.7.22
   GDP + D-Mannose1-phosphate <-> Phosphate + H+ + GDP-mannose  (cytosol)
   Genes: peg.42

4. GDPmannose 4,6-hydro-lyase (rxn00642_2), EC 4.2.1.47
   GDP-mannose -> H2O + GDP-4-dehydro-D-rhamnose  (cytosol)
   Genes: peg.43

5. L-Fuculose-1-phosphate lactaldehyde-lyase (rxn01620_2), EC 4.1.2.17
   L-Fuculose1-phosphate <-> Glycerone-phosphate + L-Lactaldehyde  (cytosol)
   Genes: peg.110

6. D-Fructose 1-phosphate D-glyceraldehyde-3-phosphate-lyase (rxn01870_2), EC 4.1.2.13
   D-fructose-1-phosphate <-> Glycerone-phosphate + D-Glyceraldehyde  (cytosol)
   Genes: peg.173

Genes: peg.44, peg.1263, peg.43, peg.42, peg.110, peg.173